A KEGG organism pathway
Organism: Clostridium perfringens 13 (Prokaryotes > Bacteria > Clostridia > Clostridium)
Derived from the reference map by orthology, which does not show that the pathway is active here.

[Reactions]
  UDP-N-acetyl-alpha-D-glucosamine => UDP-N-acetyl-3-(1-carboxyvinyl)-D-glucosamine. Phosphoenolpyruvate + UDP-N-acetyl-alpha-D-glucosamine <=> UDP-N-acetyl-3-(1-carboxyvinyl)-D-glucosamine + Orthophosphate (R00660, EC 2.5.1.7). Catalysed by UDP-N-acetylglucosamine 1-carboxyvinyltransferase: CPE2184, CPE2606.
  UDP-N-acetyl-3-(1-carboxyvinyl)-D-glucosamine => UDP-N-acetylmuramate. UDP-N-acetylmuramate + NAD+ <=> UDP-N-acetyl-3-(1-carboxyvinyl)-D-glucosamine + NADH + H+ (R03191, EC 1.3.1.98). Catalysed by UDP-N-acetylmuramate dehydrogenase: CPE0353.
  UDP-N-acetylmuramate => UDP-N-acetylmuramoyl-L-alanine. ATP + UDP-N-acetylmuramate + L-Alanine <=> ADP + Orthophosphate + UDP-N-acetylmuramoyl-L-alanine (R03193, EC 6.3.2.8). Catalysed by UDP-N-acetylmuramate--alanine ligase: CPE2493.
  UDP-N-acetylmuramoyl-L-alanine => UDP-N-acetylmuramoyl-L-alanyl-D-glutamate. ATP + UDP-N-acetylmuramoyl-L-alanine + D-Glutamate <=> ADP + Orthophosphate + UDP-N-acetylmuramoyl-L-alanyl-D-glutamate (R02783, EC 6.3.2.9). Catalysed by UDP-N-acetylmuramoylalanine--D-glutamate ligase: CPE2459.
  UDP-N-acetylmuramoyl-L-alanyl-gamma-D-glutamyl-L-lysine + D-Alanyl-D-alanine => UDPMurNAc(oyl-L-Ala-D-gamma-Glu-L-Lys-D-Ala-D-Ala). ATP + UDP-N-acetylmuramoyl-L-alanyl-gamma-D-glutamyl-L-lysine + D-Alanyl-D-alanine <=> ADP + Orthophosphate + UDPMurNAc(oyl-L-Ala-D-gamma-Glu-L-Lys-D-Ala-D-Ala) (R04573, EC 6.3.2.10). Catalysed by UDP-N-acetylmuramoyl-tripeptide--D-alanyl-D-alanine ligase: CPE1861.
  UDPMurNAc(oyl-L-Ala-D-gamma-Glu-L-Lys-D-Ala-D-Ala) + di-trans,poly-cis-Undecaprenyl phosphate => MurAc(oyl-L-Ala-D-gamma-Glu-L-Lys-D-Ala-D-Ala)-diphospho-undecaprenol. UDPMurNAc(oyl-L-Ala-D-gamma-Glu-L-Lys-D-Ala-D-Ala) + di-trans,poly-cis-Undecaprenyl phosphate <=> UMP + MurAc(oyl-L-Ala-D-gamma-Glu-L-Lys-D-Ala-D-Ala)-diphospho-undecaprenol (R05629, EC 2.7.8.13). Catalysed by phospho-N-acetylmuramoyl-pentapeptide-transferase: CPE1860.
  MurAc(oyl-L-Ala-D-gamma-Glu-L-Lys-D-Ala-D-Ala)-diphospho-undecaprenol => Undecaprenyl-diphospho-N-acetylmuramoyl-(N-acetylglucosamine)-L-alanyl-gamma-D-glutamyl-L-lysyl-D-alanyl-D-alanine. MurAc(oyl-L-Ala-D-gamma-Glu-L-Lys-D-Ala-D-Ala)-diphospho-undecaprenol + UDP-N-acetyl-alpha-D-glucosamine <=> Undecaprenyl-diphospho-N-acetylmuramoyl-(N-acetylglucosamine)-L-alanyl-gamma-D-glutamyl-L-lysyl-D-alanyl-D-alanine + UDP (R05662, EC 2.4.1.227). Catalysed by UDP-N-acetylglucosamine--N-acetylmuramyl-(pentapeptide) pyrophosphoryl-undecaprenol N-acetylglucosamine transferase: CPE2063.
  Undecaprenyl-diphospho-N-acetylmuramoyl-(N-acetylglucosamine)-L-alanyl-gamma-D-glutamyl-L-lysyl-D-alanyl-D-alanine => Undecaprenyl-diphospho-N-acetylmuramoyl-(N-acetylglucosamine)-L-alanyl-D-isoglutaminyl-L-lysyl-D-alanyl-D-alanine. ATP + Undecaprenyl-diphospho-N-acetylmuramoyl-(N-acetylglucosamine)-L-alanyl-gamma-D-glutamyl-L-lysyl-D-alanyl-D-alanine + Ammonia <=> ADP + Orthophosphate + Undecaprenyl-diphospho-N-acetylmuramoyl-(N-acetylglucosamine)-L-alanyl-D-isoglutaminyl-L-lysyl-D-alanyl-D-alanine (R05030, EC 6.3.5.13). Catalysed by lipid II isoglutaminyl synthase (glutamine-hydrolysing): CPE1189; lipid II isoglutaminyl synthase (glutamine-hydrolysing): CPE1188.
  UDP-N-acetylmuramoyl-L-alanyl-D-glutamate => UDP-N-acetylmuramoyl-L-alanyl-gamma-D-glutamyl-meso-2,6-diaminopimelate. ATP + UDP-N-acetylmuramoyl-L-alanyl-D-glutamate + meso-2,6-Diaminoheptanedioate <=> ADP + Orthophosphate + UDP-N-acetylmuramoyl-L-alanyl-gamma-D-glutamyl-meso-2,6-diaminopimelate (R02788, EC 6.3.2.13). Catalysed by UDP-N-acetylmuramoyl-L-alanyl-D-glutamate--2,6-diaminopimelate ligase: CPE1862.
  UDP-N-acetylmuramoyl-L-alanyl-gamma-D-glutamyl-meso-2,6-diaminopimelate + D-Alanyl-D-alanine => UDP-N-acetylmuramoyl-L-alanyl-D-glutamyl-6-carboxy-L-lysyl-D-alanyl-D-alanine. ATP + UDP-N-acetylmuramoyl-L-alanyl-gamma-D-glutamyl-meso-2,6-diaminopimelate + D-Alanyl-D-alanine <=> ADP + Orthophosphate + UDP-N-acetylmuramoyl-L-alanyl-D-glutamyl-6-carboxy-L-lysyl-D-alanyl-D-alanine (R04617, EC 6.3.2.10). Catalysed by UDP-N-acetylmuramoyl-tripeptide--D-alanyl-D-alanine ligase: CPE1861.
  UDP-N-acetylmuramoyl-L-alanyl-D-glutamyl-6-carboxy-L-lysyl-D-alanyl-D-alanine + di-trans,poly-cis-Undecaprenyl phosphate => Undecaprenyl-diphospho-N-acetylmuramoyl-L-alanyl-D-glutamyl-meso-2,6-diaminopimeloyl-D-alanyl-D-alanine. UDP-N-acetylmuramoyl-L-alanyl-D-glutamyl-6-carboxy-L-lysyl-D-alanyl-D-alanine + di-trans,poly-cis-Undecaprenyl phosphate <=> UMP + Undecaprenyl-diphospho-N-acetylmuramoyl-L-alanyl-D-glutamyl-meso-2,6-diaminopimeloyl-D-alanyl-D-alanine (R05630, EC 2.7.8.13). Catalysed by phospho-N-acetylmuramoyl-pentapeptide-transferase: CPE1860.
  Undecaprenyl-diphospho-N-acetylmuramoyl-L-alanyl-D-glutamyl-meso-2,6-diaminopimeloyl-D-alanyl-D-alanine => Undecaprenyl-diphospho-N-acetylmuramoyl-(N-acetylglucosamine)-L-alanyl-D-glutamyl-meso-2,6-diaminopimeloyl-D-alanyl-D-alanine. Undecaprenyl-diphospho-N-acetylmuramoyl-L-alanyl-D-glutamyl-meso-2,6-diaminopimeloyl-D-alanyl-D-alanine + UDP-N-acetyl-alpha-D-glucosamine <=> Undecaprenyl-diphospho-N-acetylmuramoyl-(N-acetylglucosamine)-L-alanyl-D-glutamyl-meso-2,6-diaminopimeloyl-D-alanyl-D-alanine + UDP (R05032, EC 2.4.1.227). Catalysed by UDP-N-acetylglucosamine--N-acetylmuramyl-(pentapeptide) pyrophosphoryl-undecaprenol N-acetylglucosamine transferase: CPE2063.
  UDP-N-acetyl-3-(1-carboxyvinyl)-D-glucosamine => UDP-N-acetylmuramate. UDP-N-acetylmuramate + NADP+ <=> UDP-N-acetyl-3-(1-carboxyvinyl)-D-glucosamine + NADPH + H+ (R03192, EC 1.3.1.98). Catalysed by UDP-N-acetylmuramate dehydrogenase: CPE0353.
  D-Alanine <=> D-Alanyl-D-alanine. ATP + 2 D-Alanine <=> ADP + Orthophosphate + D-Alanyl-D-alanine (R01150, EC 6.3.2.4). Catalysed by D-alanine-D-alanine ligase: CPE0819, CPE1315.
  trans,trans-Farnesyl diphosphate => di-trans,poly-cis-Undecaprenyl diphosphate. trans,trans-Farnesyl diphosphate + 8 Isopentenyl diphosphate <=> di-trans,poly-cis-Undecaprenyl diphosphate + 8 Diphosphate (R06447, EC 2.5.1.31). Catalysed by undecaprenyl diphosphate synthase: CPE1558, CPE1696.
  di-trans,poly-cis-Undecaprenyl diphosphate => di-trans,poly-cis-Undecaprenyl phosphate. di-trans,poly-cis-Undecaprenyl diphosphate + H2O <=> di-trans,poly-cis-Undecaprenyl phosphate + Orthophosphate (R05627, EC 3.6.1.27). Catalysed by undecaprenyl-diphosphatase: CPE1186; undecaprenyl-diphosphatase: CPE0797.

[Other genes on the map]
  CPE1962: penicillin-binding proteins 1A/1B [K05366; EC 2.4.99.28, 3.4.16.4]
  CPE0350: probable cell division protein [K03588; EC 2.4.99.28]
  CPE1859: stage V sporulation protein E [K03588; EC 2.4.99.28]
  CPE2136: stage V sporulation protein E [K05837; EC 2.4.99.28]
  CPE2140: probable penicillin-binding protein 2 [K05515; EC 3.4.16.4]
  CPE0564: stage V sporulation protein
  (sporulation-specific: penicillin-binding protein)
  CPE1863: stage V sporulation protein
  CPE1880: stage V sporulation protein
  CPE0351: probable penicillin-binding protein [K05364]
  CPE1801: D-alanyl-D-alanine carboxypeptidase [K07258; EC 3.4.16.4]
  CPE1806: serine-type D-Ala-D-Ala carboxypeptidase [K07258; EC 3.4.16.4]
  CPE1976: D-alanyl-D-alanine carboxypeptidase [K07258; EC 3.4.16.4]
  CPE2121: D-alanyl-D-alanine carboxypeptidase [K07258; EC 3.4.16.4]
  CPE1379: probable D-alanyl-D-alanine carboxypeptidase [K07260; EC 3.4.17.14]

This pathway is Peptidoglycan biosynthesis - Clostridium perfringens 13.
KEGG pathway cpe00550
Class: Metabolism > Glycan biosynthesis and metabolism
